Stanieria-Cyanosphaera (paromita98/RECONSTRUCTION-OF-GENOME-SCALE-METABOLIC-MODEL): methylglyoxal degradation VI
Organism: Stanieria cyanosphaera
7 reactions and 3 genes.

1. 1,2-Ethanediol:NAD+ oxidoreductase (rxn01305_c0), EC 1.1.1.77
   NAD + 1,2-Ethanediol ⇌ H+ + NADH + Glycolaldehyde  (cytosol)
   Genes: NC_019748_1_3754502_3757075

2. Propane-1,2-diol:NAD+ oxidoreductase (rxn01615_c0), EC 1.1.1.77
   NAD + 1,2-Propanediol ⇌ H+ + NADH + L-Lactaldehyde  (cytosol)
   Genes: NC_019748_1_3754502_3757075

3. (S)-Propane-1,2-diol:NAD+ oxidoreductase (rxn15317_c0), EC 1.1.1.77
   NAD + (2S)-propane-1,2-diol ⇌ H+ + NADH + L-Lactaldehyde  (cytosol)
   Genes: NC_019748_1_3754502_3757075

4. (R)-Propane-1,2-diol:NAD+ oxidoreductase (rxn02209_c0), EC 1.1.1.77
   NAD + (R)-1,2-Propanediol ⇌ H+ + NADH + D-Lactaldehyde  (cytosol)
   Genes: NC_019748_1_3754502_3757075

5. (R)-Lactaldehyde:NAD+ 2-oxidoreductase (rxn01273_c0), EC 1.2.1.47
   H2O + NAD + D-Lactaldehyde → 2 H+ + NADH + D-Lactate  (cytosol)
   Genes: NC_019748_1_2866264_2867790

6. (R)-Lactate:ferricytochrome-c 2-oxidoreductase (rxn00146_c0), EC 1.1.2.4
   2 Cytochrome c3+ + D-Lactate → 2 H+ + Pyruvate + 2 Cytochrome c2+  (cytosol)
   Genes: NC_019748_1_611785_613191

7. (R)-Lactaldehyde:NAD+ oxidoreductase (rxn01831_c0), EC 1.1.1.21, 1.1.1.139
   NAD + D-Lactaldehyde ⇌ H+ + NADH + 2-Oxopropanal  (cytosol)

Genes: NC_019748_1_611785_613191, NC_019748_1_2866264_2867790, NC_019748_1_3754502_3757075